One subsystem of AGORA2 Escherichia coli EPECa14, a genome-scale metabolic model of Escherichia coli EPECa14, version 2.01: 3 reactions and 3 genes.

1. 2-Isopentenyl-diphosphate:ATP delta2-isopentenyltransferase
   ATP + Dimethylallyl diphosphate + H+ <=> Isopentenyladenosine-5-triphosphate + Diphosphate  (cytosol)
   Genes: ECEPECA14_RS09565 or WP_000764731.1

2. O-Acetyl-L-serine acetate-lyase (adding N6-substituted adenine)
   O-Acetyl-L-serine + trans-Zeatin <=> Acetate + H+ + Lupinate  (cytosol)
   Genes: WP_001109199.1

3. 2-Isopentenyl-diphosphate:ADP delta2-isopentenyltransferase
   ADP + Dimethylallyl diphosphate + H+ <=> Isopnetenyladenosine-5-diphosphate + Diphosphate  (cytosol)
   Genes: WP_000764731.1 or ECEPECA14_RS09565

Genes: ECEPECA14_RS09565, WP_000764731.1, WP_001109199.1

Subsystem: Zeatin biosynthesis